# Metabolic pathways - Chitinophaga sancti (part 3 of 8)
KEGG pathway csac01100
Organism: Chitinophaga sancti (Prokaryotes > Bacteria > Bacteroidota > Chitinophaga)
Derived from the reference map by orthology, which does not show that the pathway is active here.

[Methionine degradation (module M00035, complete in this genome)]
Step 3: S-Adenosyl-L-homocysteine <=> L-Homocysteine. S-Adenosyl-L-homocysteine + H2O <=> Adenosine + L-Homocysteine (R00192, EC 3.13.2.1). Catalysed by adenosylhomocysteinase: ahcY (SIO70_11570).
Step 4: L-Serine + L-Homocysteine <=> L-Cystathionine. L-Serine + L-Homocysteine <=> L-Cystathionine + H2O (R01290, EC 4.2.1.22). Catalysed by cystathionine beta-synthase: SIO70_21810.

[Adenine ribonucleotide biosynthesis, IMP => ADP,ATP (module M00049, complete in this genome)]
Step 1: IMP <=> N6-(1,2-Dicarboxyethyl)-AMP. GTP + IMP + L-Aspartate <=> GDP + Orthophosphate + N6-(1,2-Dicarboxyethyl)-AMP (R01135, EC 6.3.4.4). Catalysed by adenylosuccinate synthase: SIO70_32105.
Step 2: N6-(1,2-Dicarboxyethyl)-AMP <=> AMP. N6-(1,2-Dicarboxyethyl)-AMP <=> Fumarate + AMP (R01083, EC 4.3.2.2). Catalysed by adenylosuccinate lyase: purB.
Step 3: AMP <=> ADP. ATP + AMP <=> 2 ADP (R00127, EC 2.7.4.3). Catalysed by adenylate kinase: SIO70_05470.
Step 4: ADP <=> ATP. ATP + NDP <=> ADP + Nucleoside triphosphate (R00331, EC 2.7.4.6). Catalysed by nucleoside-diphosphate kinase: SIO70_17020.

[CMP-KDO biosynthesis, ribulose-5P => CMP-KDO (module M00063, complete in this genome)]
Step 1: D-Ribulose 5-phosphate <=> D-Arabinose 5-phosphate. D-Arabinose 5-phosphate <=> D-Ribulose 5-phosphate (R01530, EC 5.3.1.13). Catalysed by arabinose-5-phosphate isomerase: SIO70_05185.
Step 2: D-Arabinose 5-phosphate <=> 3-Deoxy-D-manno-octulosonate 8-phosphate. 3-Deoxy-D-manno-octulosonate 8-phosphate + Orthophosphate <=> Phosphoenolpyruvate + D-Arabinose 5-phosphate + H2O (R03254, EC 2.5.1.55). Catalysed by 2-dehydro-3-deoxyphosphooctonate aldolase (KDO 8-P synthase): kdsA (SIO70_11485).
Step 3: 3-Deoxy-D-manno-octulosonate 8-phosphate <=> 3-Deoxy-D-manno-octulosonate. 3-Deoxy-D-manno-octulosonate 8-phosphate + H2O <=> 3-Deoxy-D-manno-octulosonate + Orthophosphate (R03350, EC 3.1.3.45). Catalysed by 3-deoxy-D-manno-octulosonate 8-phosphate phosphatase (KDO 8-P phosphatase): SIO70_11155.
Step 4: 3-Deoxy-D-manno-octulosonate <=> CMP-3-deoxy-D-manno-octulosonate. CTP + 3-Deoxy-D-manno-octulosonate <=> Diphosphate + CMP-3-deoxy-D-manno-octulosonate (R03351, EC 2.7.7.38). Catalysed by 3-deoxy-manno-octulosonate cytidylyltransferase (CMP-KDO synthetase): kdsB (SIO70_05320).

[Formaldehyde assimilation, ribulose monophosphate pathway (module M00345, complete in this genome)]
Step 1: D-Ribulose 5-phosphate + Formaldehyde <=> D-arabino-Hex-3-ulose 6-phosphate (R05338, EC 4.1.2.43). Catalysed by 3-hexulose-6-phosphate synthase: hxlA (SIO70_15200).
Step 2: D-arabino-Hex-3-ulose 6-phosphate <=> D-Fructose 6-phosphate (R05339, EC 5.3.1.27). Catalysed by 6-phospho-3-hexuloisomerase: hxlB (SIO70_15195).
Step 3: D-Fructose 6-phosphate <=> D-Fructose 1,6-bisphosphate. Reaction R00756 (pfkA, SIO70_19090), as in step 3 of module M00001.
Step 4: D-Fructose 1,6-bisphosphate <=> D-Glyceraldehyde 3-phosphate. Reaction R01068 (fbaA, SIO70_20345), as in step 4 of module M00001.

[Histidine degradation, histidine => N-formiminoglutamate => glutamate (module M00045, complete in this genome)]
Step 1: L-Histidine <=> Urocanate. L-Histidine <=> Urocanate + Ammonia (R01168, EC 4.3.1.3). Catalysed by histidine ammonia-lyase: hutH (SIO70_11425).
Step 2: Urocanate <=> 4-Imidazolone-5-propanoate. 4-Imidazolone-5-propanoate <=> Urocanate + H2O (R02914, EC 4.2.1.49). Catalysed by urocanate hydratase: hutU (SIO70_11430).
Step 3: 4-Imidazolone-5-propanoate <=> N-Formimino-L-glutamate. 4-Imidazolone-5-propanoate + H2O <=> N-Formimino-L-glutamate (R02288, EC 3.5.2.7). Catalysed by imidazolonepropionase: hutI (SIO70_11435).
Step 4: N-Formimino-L-glutamate <=> N-Formyl-L-glutamate. Reaction R02286. No gene is listed for this step.
Step 5: N-Formyl-L-glutamate <=> L-Glutamate. Reaction R00525. No gene is listed for this step.
- Alternative to steps 4-5: N-Formimino-L-glutamate <=> L-Glutamate. N-Formimino-L-glutamate + H2O <=> L-Glutamate + Formamide (R02285, EC 3.5.3.8). Catalysed by formiminoglutamase: hutG (SIO70_11440).

[Assimilatory sulfate reduction, sulfate => H2S (module M00176, complete in this genome)]
Step 1: Sulfate <=> Adenylyl sulfate. ATP + Sulfate <=> Diphosphate + Adenylyl sulfate (R00529, EC 2.7.7.4). Catalysed by sulfate adenylyltransferase subunit 1: SIO70_11495; sulfate adenylyltransferase subunit 2: cysD (SIO70_11500).
Step 2: Adenylyl sulfate <=> 3'-Phosphoadenylyl sulfate. ATP + Adenylyl sulfate <=> ADP + 3'-Phosphoadenylyl sulfate (R00509, EC 2.7.1.25). Catalysed by adenylylsulfate kinase: cysC (SIO70_20420).
Step 3: 3'-Phosphoadenylyl sulfate <=> Sulfite. Thioredoxin + 3'-Phosphoadenylyl sulfate <=> Thioredoxin disulfide + Sulfite + Adenosine 3',5'-bisphosphate (R02021, EC 1.8.4.8). Catalysed by phosphoadenosine phosphosulfate reductase: SIO70_11505.
Step 4: Sulfite <=> Hydrogen sulfide. Hydrogen sulfide + 6 Oxidized ferredoxin + 3 H2O <=> Sulfite + 6 Reduced ferredoxin + 6 H+ (R00859, EC 1.8.7.1). Catalysed by sulfite reductase (ferredoxin): SIO70_29560.

[Glycine cleavage system (module M00621, complete in this genome)]
Step 1: Glycine + Lipoylprotein <=> [Protein]-S8-aminomethyldihydrolipoyllysine + CO2 (R03425, EC 1.4.4.2). Catalysed by glycine cleavage system P protein (glycine dehydrogenase): gcvP (SIO70_11120).
Step 2: [Protein]-S8-aminomethyldihydrolipoyllysine + Tetrahydrofolate <=> Dihydrolipoylprotein + 5,10-Methylenetetrahydrofolate + Ammonia (R04125, EC 2.1.2.10). Catalysed by glycine cleavage system T protein (aminomethyltransferase): gcvT (SIO70_04420).
Step 3: Dihydrolipoylprotein <=> Lipoylprotein. Dihydrolipoylprotein + NAD+ <=> Lipoylprotein + NADH + H+ (R03815, EC 1.8.1.4). Catalysed by dihydrolipoyl dehydrogenase: lpdA.
Step 4: From the substrate of step 2: Glycine + Tetrahydrofolate <=> Ammonia + 5,10-Methylenetetrahydrofolate. Glycine + Tetrahydrofolate + NAD+ <=> 5,10-Methylenetetrahydrofolate + Ammonia + CO2 + NADH + H+ (R01221, EC 1.4.1.27). Catalysed by glycine cleavage system P protein (glycine dehydrogenase): gcvP; dihydrolipoyl dehydrogenase: lpdA; glycine cleavage system T protein (aminomethyltransferase): gcvT; glycine cleavage system H protein: gcvH (SIO70_03640).

[Galactose degradation, Leloir pathway, galactose => alpha-D-glucose-1P (module M00632, complete in this genome)]
Step 1: D-Galactose <=> alpha-D-Galactose (R10619, EC 5.1.3.3). Catalysed by aldose 1-epimerase: SIO70_03870, SIO70_11030.
Step 2: alpha-D-Galactose <=> alpha-D-Galactose 1-phosphate. ATP + alpha-D-Galactose <=> ADP + alpha-D-Galactose 1-phosphate (R01092, EC 2.7.1.6). Catalysed by galactokinase: galK (SIO70_08615).
Step 3: alpha-D-Galactose 1-phosphate + UDP-glucose <=> UDP-alpha-D-galactose + D-Glucose 1-phosphate. UDP-glucose + alpha-D-Galactose 1-phosphate <=> D-Glucose 1-phosphate + UDP-alpha-D-galactose (R00955, EC 2.7.7.12). Catalysed by UDPglucose--hexose-1-phosphate uridylyltransferase: SIO70_08620.
Step 4: UDP-alpha-D-galactose <=> UDP-glucose. UDP-glucose <=> UDP-alpha-D-galactose (R00291, EC 5.1.3.2). Catalysed by UDP-glucose 4-epimerase: SIO70_01225, galE (SIO70_02545), SIO70_21595.

[Leucine biosynthesis, 2-oxoisovalerate => 2-oxoisocaproate (module M00432, complete in this genome)]
Step 1: 3-Methyl-2-oxobutanoic acid + Acetyl-CoA <=> alpha-Isopropylmalate. alpha-Isopropylmalate + CoA <=> Acetyl-CoA + 3-Methyl-2-oxobutanoic acid + H2O (R01213, EC 2.3.3.13). Catalysed by 2-isopropylmalate synthase: SIO70_11325.
Step 2: alpha-Isopropylmalate => (2R,3S)-3-Isopropylmalate. alpha-Isopropylmalate <=> 2-Isopropylmaleate + H2O (R03968, EC 4.2.1.33). Catalysed by 3-isopropylmalate/(R)-2-methylmalate dehydratase large subunit: leuC (SIO70_11305); 3-isopropylmalate/(R)-2-methylmalate dehydratase small subunit: leuD (SIO70_11315). Then: (2R,3S)-3-Isopropylmalate <=> 2-Isopropylmaleate + H2O (R04001, EC 4.2.1.33). Catalysed by 3-isopropylmalate/(R)-2-methylmalate dehydratase large subunit: leuC; 3-isopropylmalate/(R)-2-methylmalate dehydratase small subunit: leuD.
Step 3: (2R,3S)-3-Isopropylmalate <=> 4-Methyl-2-oxopentanoate. (2R,3S)-3-Isopropylmalate + NAD+ <=> (2S)-2-Isopropyl-3-oxosuccinate + NADH + H+ (R04426, EC 1.1.1.85). Catalysed by 3-isopropylmalate dehydrogenase: leuB (SIO70_11320). Then: 4-Methyl-2-oxopentanoate + CO2 <=> (2S)-2-Isopropyl-3-oxosuccinate (R01652). Non-enzymatic.

[Fatty acid biosynthesis, initiation (module M00082, complete in this genome)]
Step 1: Acetyl-CoA <=> Malonyl-CoA. ATP + Acetyl-CoA + HCO3- <=> ADP + Orthophosphate + Malonyl-CoA (R00742, EC 6.4.1.2). Catalysed by acetyl-CoA carboxylase, biotin carboxylase subunit: accC (SIO70_08885), accC (SIO70_09470); acetyl-CoA carboxylase carboxyl transferase subunit alpha: SIO70_29650; acetyl-CoA carboxylase carboxyl transferase subunit beta: accD (SIO70_21825); acetyl-CoA carboxylase biotin carboxyl carrier protein: accB (SIO70_09465).
Step 2: Malonyl-CoA <=> Malonyl-[acyl-carrier protein]. Malonyl-CoA + Acyl-carrier protein <=> CoA + Malonyl-[acyl-carrier protein] (R01626, EC 2.3.1.39). Catalysed by [acyl-carrier-protein] S-malonyltransferase: fabD (SIO70_31640).
Step 3: From the substrate of step 1: Acetyl-CoA <=> Acetyl-[acyl-carrier protein]. Reaction R01624. No gene is listed for this step.
Step 4: Acetyl-[acyl-carrier protein] + Malonyl-[acyl-carrier protein] <=> Acetoacetyl-[acp]. Reaction R04355 (SIO70_10680, SIO70_10710, SIO70_10735, SIO70_24735, SIO70_31085, fabF, SIO70_06730, SIO70_06740), as in step 1 of module M00083.
- Alternative to steps 3-4: Acetyl-CoA + Malonyl-[acyl-carrier protein] <=> Acetoacetyl-[acp]. Acetyl-CoA + Malonyl-[acyl-carrier protein] <=> Acetoacetyl-[acp] + CoA + CO2 (R10707, EC 2.3.1.180). Catalysed by 3-oxoacyl-[acyl-carrier-protein] synthase III: SIO70_23265, SIO70_27030, SIO70_31115, SIO70_31600.

[Pyruvate oxidation, pyruvate => acetyl-CoA (module M00307, complete in this genome)]
Step 1: Pyruvate + Thiamin diphosphate => 2-(alpha-Hydroxyethyl)thiamine diphosphate. Pyruvate + Thiamin diphosphate <=> 2-(alpha-Hydroxyethyl)thiamine diphosphate + CO2 (R00014, EC 1.2.4.1, 2.2.1.6). Catalysed by pyruvate dehydrogenase E1 component subunit alpha: pdhA (SIO70_17090); pyruvate dehydrogenase E1 component subunit beta: SIO70_12350; acetolactate synthase I/II/III large subunit: ilvB; acetolactate synthase I/III small subunit: ilvN.
Step 2: 2-(alpha-Hydroxyethyl)thiamine diphosphate + Enzyme N6-(lipoyl)lysine <=> [Dihydrolipoyllysine-residue acetyltransferase] S-acetyldihydrolipoyllysine + Thiamin diphosphate (R03270, EC 1.2.4.1). Catalysed by pyruvate dehydrogenase E1 component subunit alpha: pdhA; pyruvate dehydrogenase E1 component subunit beta: SIO70_12350.
Step 3: [Dihydrolipoyllysine-residue acetyltransferase] S-acetyldihydrolipoyllysine => Acetyl-CoA + Enzyme N6-(dihydrolipoyl)lysine. Acetyl-CoA + Enzyme N6-(dihydrolipoyl)lysine <=> CoA + [Dihydrolipoyllysine-residue acetyltransferase] S-acetyldihydrolipoyllysine (R02569, EC 2.3.1.12). Catalysed by pyruvate dehydrogenase E2 component (dihydrolipoyllysine-residue acetyltransferase): SIO70_32245.
- Alternative to steps 1-3: Pyruvate <=> Acetyl-CoA. Pyruvate + CoA + NAD+ <=> Acetyl-CoA + CO2 + NADH + H+ (R00209, EC 1.2.1.104). Catalysed by pyruvate dehydrogenase E1 component subunit alpha: pdhA; pyruvate dehydrogenase E1 component subunit beta: SIO70_12350; dihydrolipoyl dehydrogenase: lpdA; pyruvate dehydrogenase E2 component (dihydrolipoyllysine-residue acetyltransferase): SIO70_32245. Alternatively: 2 Reduced ferredoxin + Acetyl-CoA + CO2 + 2 H+ <=> 2 Oxidized ferredoxin + Pyruvate + CoA (R01196, EC 1.2.7.1, 1.2.7.11). Catalysed by 2-oxoglutarate/2-oxoacid ferredoxin oxidoreductase subunit alpha: SIO70_07110; 2-oxoglutarate/2-oxoacid ferredoxin oxidoreductase subunit beta: SIO70_06300; pyruvate-ferredoxin/flavodoxin oxidoreductase: nifJ (SIO70_24305). Alternatively: Pyruvate + CoA + Oxidized flavodoxin <=> Acetyl-CoA + CO2 + Reduced flavodoxin (R10866, EC 1.2.8.1). Catalysed by pyruvate-ferredoxin/flavodoxin oxidoreductase: nifJ.
Step 4: Enzyme N6-(dihydrolipoyl)lysine <=> Enzyme N6-(lipoyl)lysine. Reaction R07618 (lpdA), as in step 6 of module M00009.

[dTDP-L-Rha biosynthesis, Glc-1P => dTDP-L-Rha (module M00793, complete in this genome)]
Step 1: D-Glucose 1-phosphate <=> dTDP-glucose. dTTP + D-Glucose 1-phosphate <=> Diphosphate + dTDP-glucose (R02328, EC 2.7.7.24). Catalysed by glucose-1-phosphate thymidylyltransferase: rfbA (SIO70_02540), SIO70_33220.
Step 2: dTDP-glucose <=> dTDP-4-oxo-6-deoxy-D-glucose. dTDP-glucose <=> dTDP-4-oxo-6-deoxy-D-glucose + H2O (R06513, EC 4.2.1.46). Catalysed by dTDP-glucose 4,6-dehydratase: rfbB (SIO70_08845), SIO70_08850.
Step 3: dTDP-4-oxo-6-deoxy-D-glucose <=> dTDP-4-dehydro-beta-L-rhamnose (R06514, EC 5.1.3.13). Catalysed by dTDP-4-dehydrorhamnose 3,5-epimerase: rfbC (SIO70_06525), rfbC (SIO70_08840).
Step 4: dTDP-4-dehydro-beta-L-rhamnose <=> dTDP-L-rhamnose. dTDP-L-rhamnose + NADP+ <=> dTDP-4-dehydro-beta-L-rhamnose + NADPH + H+ (R02777, EC 1.1.1.133). Catalysed by dTDP-4-dehydrorhamnose reductase: rfbD (SIO70_08835), SIO70_12560, SIO70_13485.

[Lipoic acid biosynthesis, plants and bacteria, octanoyl-ACP => dihydrolipoyl-E2/H (module M00881, complete in this genome)]
Step 1: Octanoyl-[acp] <=> [Lipoyl-carrier protein E2]-N6-octanoyl-L-lysine. Octanoyl-[acp] + Lipoyl-carrier protein E2 <=> [Lipoyl-carrier protein E2]-N6-octanoyl-L-lysine + Acyl-carrier protein (R12427, EC 2.3.1.181). Catalysed by lipoyl(octanoyl) transferase: lipB (SIO70_10950).
Step 2: [Lipoyl-carrier protein E2]-N6-octanoyl-L-lysine <=> Enzyme N6-(dihydrolipoyl)lysine. [Lipoyl-carrier protein E2]-N6-octanoyl-L-lysine + [Fe-S] cluster scaffold protein carrying a [4Fe-4S]2+ cluster + 2 S-Adenosyl-L-methionine + 2 Reduced [2Fe-2S] ferredoxin + 8 H+ <=> Enzyme N6-(dihydrolipoyl)lysine + [Fe-S] cluster scaffold protein + 2 Hydrogen sulfide + 4 Fe2+ + 2 L-Methionine + 2 5'-Deoxyadenosine + 2 Oxidized [2Fe-2S] ferredoxin (R12423, EC 2.8.1.8). Catalysed by lipoyl synthase: lipA (SIO70_11190).
Step 3: From the substrate of step 1: Octanoyl-[acp] <=> [Glycine cleavage system H]-N6-octanoyl-L-lysine. Octanoyl-[acp] + Glycine cleavage system H <=> [Glycine cleavage system H]-N6-octanoyl-L-lysine + Acyl-carrier protein (R12428, EC 2.3.1.181). Catalysed by lipoyl(octanoyl) transferase: lipB.
Step 4: [Glycine cleavage system H]-N6-octanoyl-L-lysine <=> Dihydrolipoylprotein. [Glycine cleavage system H]-N6-octanoyl-L-lysine + [Fe-S] cluster scaffold protein carrying a [4Fe-4S]2+ cluster + 2 S-Adenosyl-L-methionine + 2 Reduced [2Fe-2S] ferredoxin + 8 H+ <=> Dihydrolipoylprotein + [Fe-S] cluster scaffold protein + 2 Hydrogen sulfide + 4 Fe2+ + 2 L-Methionine + 2 5'-Deoxyadenosine + 2 Oxidized [2Fe-2S] ferredoxin (R12424, EC 2.8.1.8). Catalysed by lipoyl synthase: lipA.

[Proline metabolism (module M00972, complete in this genome)]
Step 1: L-Ornithine <=> L-Glutamate 5-semialdehyde. L-Ornithine + 2-Oxoglutarate <=> L-Glutamate 5-semialdehyde + L-Glutamate (R00667, EC 2.6.1.13). Catalysed by ornithine--oxo-acid transaminase: rocD (SIO70_20870).
Step 2: L-Glutamate 5-semialdehyde <=> (S)-1-Pyrroline-5-carboxylate. L-Glutamate 5-semialdehyde <=> (S)-1-Pyrroline-5-carboxylate + H2O (R03314). Non-enzymatic.
Step 3: (S)-1-Pyrroline-5-carboxylate <=> L-Proline. L-Proline + NAD+ <=> (S)-1-Pyrroline-5-carboxylate + NADH + H+ (R01248, EC 1.5.1.2). Catalysed by pyrroline-5-carboxylate reductase: proC (SIO70_04655). Alternatively: L-Proline + NADP+ <=> (S)-1-Pyrroline-5-carboxylate + NADPH + H+ (R01251, EC 1.5.1.2). Catalysed by pyrroline-5-carboxylate reductase: proC.
Step 4: L-Proline <=> (S)-1-Pyrroline-5-carboxylate. L-Proline + Quinone <=> (S)-1-Pyrroline-5-carboxylate + Hydroquinone (R01253, EC 1.5.5.2). Catalysed by proline dehydrogenase: SIO70_12285.

[Guanine ribonucleotide degradation, GMP => Urate (module M00959, complete in this genome)]
Step 1: GMP <=> Guanosine. GMP + H2O <=> Guanosine + Orthophosphate (R01227, EC 3.1.3.5). Catalysed by 5'/3'-nucleotidase: surE.
Step 2: Guanosine <=> Guanine. Guanosine + Orthophosphate <=> Guanine + alpha-D-Ribose 1-phosphate (R02147, EC 2.4.2.1). Catalysed by purine-nucleoside phosphorylase: SIO70_29440, SIO70_32990; purine/pyrimidine-nucleoside phosphorylase: SIO70_23360.
Step 3: Guanine <=> Xanthine. Guanine + H2O <=> Xanthine + Ammonia (R01676, EC 3.5.4.3). Catalysed by guanine deaminase: SIO70_20730.
Step 4: Xanthine <=> Urate. Reaction R02103 (SIO70_29975, SIO70_29980), as in step 7 of module M00958.

[Thiamine salvage pathway, HMP/HET => TMP (module M00899, complete in this genome)]
Step 1: 5-(2-Hydroxyethyl)-4-methylthiazole <=> 4-Methyl-5-(2-phosphooxyethyl)thiazole. ATP + 5-(2-Hydroxyethyl)-4-methylthiazole <=> ADP + 4-Methyl-5-(2-phosphooxyethyl)thiazole (R04448, EC 2.7.1.50). Catalysed by hydroxyethylthiazole kinase: thiM (SIO70_30770).
Step 2: New starting compound: 4-Amino-5-hydroxymethyl-2-methylpyrimidine <=> 4-Amino-2-methyl-5-(phosphooxymethyl)pyrimidine. ATP + 4-Amino-5-hydroxymethyl-2-methylpyrimidine <=> ADP + 4-Amino-2-methyl-5-(phosphooxymethyl)pyrimidine (R03471, EC 2.7.1.49). Catalysed by hydroxymethylpyrimidine/phosphomethylpyrimidine kinase: thiD (SIO70_30760).
Step 3: 4-Amino-2-methyl-5-(phosphooxymethyl)pyrimidine <=> 4-Amino-5-hydroxymethyl-2-methylpyrimidine diphosphate. ATP + 4-Amino-2-methyl-5-(phosphooxymethyl)pyrimidine <=> ADP + 4-Amino-5-hydroxymethyl-2-methylpyrimidine diphosphate (R04509, EC 2.7.4.7). Catalysed by hydroxymethylpyrimidine/phosphomethylpyrimidine kinase: thiD.
Step 4: 4-Amino-5-hydroxymethyl-2-methylpyrimidine diphosphate + 4-Methyl-5-(2-phosphooxyethyl)thiazole <=> Thiamin monophosphate. 4-Amino-5-hydroxymethyl-2-methylpyrimidine diphosphate + 4-Methyl-5-(2-phosphooxyethyl)thiazole <=> Diphosphate + Thiamin monophosphate (R03223, EC 2.5.1.3). Catalysed by thiamine-phosphate pyrophosphorylase: SIO70_04520, SIO70_04525, thiE (SIO70_30765).

[GDP-DDmanHep biosynthesis, sedoheptulose-7P => GDP-DDmanHep (module M01028, complete in this genome)]
Step 1: Sedoheptulose 7-phosphate <=> D-glycero-alpha-D-manno-Heptose 7-phosphate (R09769, EC 5.3.1.28). Catalysed by D-sedoheptulose 7-phosphate isomerase: SIO70_23825.
Step 2: D-glycero-alpha-D-manno-Heptose 7-phosphate <=> D-glycero-alpha-D-manno-Heptose 1,7-bisphosphate. D-glycero-alpha-D-manno-Heptose 7-phosphate + ATP <=> D-glycero-alpha-D-manno-Heptose 1,7-bisphosphate + ADP (R09770, EC 2.7.1.168). Catalysed by D-glycero-alpha-D-manno-heptose-7-phosphate kinase: SIO70_23830.
Step 3: D-glycero-alpha-D-manno-Heptose 1,7-bisphosphate <=> D-glycero-alpha-D-manno-Heptose 1-phosphate. D-glycero-alpha-D-manno-Heptose 1,7-bisphosphate + H2O <=> D-glycero-alpha-D-manno-Heptose 1-phosphate + Orthophosphate (R09771, EC 3.1.3.83). Catalysed by D-glycero-D-manno-heptose 1,7-bisphosphate phosphatase: SIO70_23815.
Step 4: D-glycero-alpha-D-manno-Heptose 1-phosphate <=> GDP-D-glycero-alpha-D-manno-heptose. D-glycero-alpha-D-manno-Heptose 1-phosphate + GTP <=> GDP-D-glycero-alpha-D-manno-heptose + Diphosphate (R09772, EC 2.7.7.71). Catalysed by D-glycero-alpha-D-manno-heptose 1-phosphate guanylyltransferase: SIO70_23820.

[C10-C20 isoprenoid biosynthesis, bacteria (module M00364, complete in this genome)]
Step 1: Dimethylallyl diphosphate + Isopentenyl diphosphate <=> Geranyl diphosphate. Dimethylallyl diphosphate + Isopentenyl diphosphate <=> Diphosphate + Geranyl diphosphate (R01658, EC 2.5.1.1). Catalysed by geranylgeranyl diphosphate synthase, type II: SIO70_21785.
Step 2: Geranyl diphosphate + Isopentenyl diphosphate <=> trans,trans-Farnesyl diphosphate. Geranyl diphosphate + Isopentenyl diphosphate <=> Diphosphate + trans,trans-Farnesyl diphosphate (R02003, EC 2.5.1.10). Catalysed by geranylgeranyl diphosphate synthase, type II: SIO70_21785.
Step 3: trans,trans-Farnesyl diphosphate + Isopentenyl diphosphate <=> Geranylgeranyl diphosphate. trans,trans-Farnesyl diphosphate + Isopentenyl diphosphate <=> Diphosphate + Geranylgeranyl diphosphate (R02061, EC 2.5.1.29). Catalysed by geranylgeranyl diphosphate synthase, type II: SIO70_21785.

[Proline biosynthesis, glutamate => proline (module M00015, complete in this genome)]
Step 1: L-Glutamate <=> L-Glutamyl 5-phosphate. ATP + L-Glutamate <=> ADP + L-Glutamyl 5-phosphate (R00239, EC 2.7.2.11). Catalysed by glutamate 5-kinase: proB (SIO70_30950).
Step 2: L-Glutamyl 5-phosphate <=> L-Glutamate 5-semialdehyde. L-Glutamate 5-semialdehyde + Orthophosphate + NADP+ <=> L-Glutamyl 5-phosphate + NADPH + H+ (R03313, EC 1.2.1.41). Catalysed by glutamate-5-semialdehyde dehydrogenase: SIO70_30945.
Step 3: L-Glutamate 5-semialdehyde <=> (S)-1-Pyrroline-5-carboxylate. L-Glutamate 5-semialdehyde <=> (S)-1-Pyrroline-5-carboxylate + H2O (R03314). Non-enzymatic.
Step 4: (S)-1-Pyrroline-5-carboxylate <=> L-Proline. Reaction R01251 (proC), as in step 3 of module M00972.

[Phosphatidylethanolamine (PE) biosynthesis, PA => PS => PE (module M00093, complete in this genome)]
Step 1: Phosphatidate <=> CDP-diacylglycerol. CTP + Phosphatidate <=> Diphosphate + CDP-diacylglycerol (R01799, EC 2.7.7.41). Catalysed by phosphatidate cytidylyltransferase: SIO70_04685.
Step 2: CDP-diacylglycerol <=> Phosphatidylserine. CDP-diacylglycerol + L-Serine <=> CMP + Phosphatidylserine (R01800, EC 2.7.8.8). Catalysed by CDP-diacylglycerol---serine O-phosphatidyltransferase: SIO70_31495.
Step 3: Phosphatidylserine <=> Phosphatidylethanolamine. Phosphatidylserine <=> Phosphatidylethanolamine + CO2 (R02055, EC 4.1.1.65). Catalysed by phosphatidylserine decarboxylase: SIO70_04690.

[Glycogen biosynthesis, glucose-1P => glycogen/starch (module M00854, complete in this genome)]
Step 1: D-Glucose 1-phosphate <=> UDP-glucose. Reaction R00289. No gene is listed for this step.
Step 2: UDP-glucose <=> Amylose. Reaction R00292. No gene is listed for this step.
Step 3: From the substrate of step 1: D-Glucose 1-phosphate <=> ADP-glucose. ATP + D-Glucose 1-phosphate <=> Diphosphate + ADP-glucose (R00948, EC 2.7.7.27). Catalysed by glucose-1-phosphate adenylyltransferase: SIO70_18515.
Step 4: ADP-glucose <=> Amylose. ADP-glucose + Amylose <=> ADP + Amylose (R02421, EC 2.4.1.21). Catalysed by starch synthase: SIO70_18510, SIO70_21705.
Step 5: Amylose <=> Starch (R02110, EC 2.4.1.18). Catalysed by 1,4-alpha-glucan branching enzyme: glgB (SIO70_17690).

[GDP-Man biosynthesis, Fru-6P => GDP-Man (module M01000, complete in this genome)]
Step 1: D-Fructose 6-phosphate <=> D-Mannose 6-phosphate. D-Mannose 6-phosphate <=> D-Fructose 6-phosphate (R00772, EC 5.3.1.8). Catalysed by mannose-6-phosphate isomerase: manA (SIO70_20890); mannose-1-phosphate guanylyltransferase / mannose-6-phosphate isomerase: SIO70_12750.
Step 2: D-Mannose 6-phosphate <=> D-Mannose 1-phosphate (R01818, EC 5.4.2.8). Catalysed by phosphomannomutase: glmM (SIO70_10640).
Step 3: D-Mannose 1-phosphate <=> GDP-mannose. GTP + D-Mannose 1-phosphate <=> Diphosphate + GDP-mannose (R00885, EC 2.7.7.13). Catalysed by mannose-1-phosphate guanylyltransferase: SIO70_05190, SIO70_06605; mannose-1-phosphate guanylyltransferase / mannose-6-phosphate isomerase: SIO70_12750.

[Cysteine biosynthesis, serine => cysteine (module M00021, complete in this genome)]
Step 1: L-Serine <=> O-Acetyl-L-serine. L-Serine + Acetyl-CoA <=> O-Acetyl-L-serine + CoA (R00586, EC 2.3.1.30). Catalysed by serine O-acetyltransferase: SIO70_12360.
Step 2: O-Acetyl-L-serine + Hydrogen sulfide <=> L-Cysteine. O-Acetyl-L-serine + Hydrogen sulfide <=> L-Cysteine + Acetate (R00897, EC 2.5.1.47). Catalysed by cysteine synthase: SIO70_18765.

[GDP-L-Fuc biosynthesis, GDP-Man => GDP-L-Fuc (module M01016, complete in this genome)]
Step 1: GDP-mannose <=> GDP-4-dehydro-6-deoxy-D-mannose. GDP-mannose <=> GDP-4-dehydro-6-deoxy-D-mannose + H2O (R00888, EC 4.2.1.47). Catalysed by GDPmannose 4,6-dehydratase: gmd (SIO70_06595), gmd (SIO70_12765), gmd (SIO70_18360).
Step 2: GDP-4-dehydro-6-deoxy-D-mannose <=> GDP-L-fucose. GDP-L-fucose + NADP+ <=> GDP-4-dehydro-6-deoxy-D-mannose + NADPH + H+ (R05692, EC 1.1.1.271). Catalysed by GDP-L-fucose synthase: SIO70_06600, SIO70_12755.

[beta-Oxidation (module M00087, partly present)]
Step 1: Palmitoyl-CoA <=> trans-Hexadec-2-enoyl-CoA. Reaction R01279. No gene is listed for this step.
Step 2: trans-Hexadec-2-enoyl-CoA <=> (S)-3-Hydroxyhexadecanoyl-CoA. (S)-3-Hydroxyhexadecanoyl-CoA <=> trans-Hexadec-2-enoyl-CoA + H2O (R04738, EC 4.2.1.17). Catalysed by enoyl-CoA hydratase: SIO70_27805.
Step 3: (S)-3-Hydroxyhexadecanoyl-CoA <=> 3-Oxopalmitoyl-CoA. (S)-3-Hydroxyhexadecanoyl-CoA + NAD+ <=> 3-Oxopalmitoyl-CoA + NADH + H+ (R04737, EC 1.1.1.35). Catalysed by 3-hydroxyacyl-CoA dehydrogenase: SIO70_32165.
Step 4: 3-Oxopalmitoyl-CoA <=> Tetradecanoyl-CoA + Acetyl-CoA. Tetradecanoyl-CoA + Acetyl-CoA <=> CoA + 3-Oxopalmitoyl-CoA (R03991, EC 2.3.1.16). Catalysed by acetyl-CoA acyltransferase: SIO70_32490.
Step 5: Tetradecanoyl-CoA <=> trans-Tetradec-2-enoyl-CoA. Reaction R03990. No gene is listed for this step.
Step 6: trans-Tetradec-2-enoyl-CoA <=> (S)-3-Hydroxytetradecanoyl-CoA. (S)-3-Hydroxytetradecanoyl-CoA <=> trans-Tetradec-2-enoyl-CoA + H2O (R04740, EC 4.2.1.17). Catalysed by enoyl-CoA hydratase: SIO70_27805.
Step 7: (S)-3-Hydroxytetradecanoyl-CoA <=> 3-Oxotetradecanoyl-CoA. (S)-3-Hydroxytetradecanoyl-CoA + NAD+ <=> 3-Oxotetradecanoyl-CoA + NADH (R04739, EC 1.1.1.35). Catalysed by 3-hydroxyacyl-CoA dehydrogenase: SIO70_32165.
Step 8: 3-Oxotetradecanoyl-CoA <=> Lauroyl-CoA + Acetyl-CoA. Lauroyl-CoA + Acetyl-CoA <=> CoA + 3-Oxotetradecanoyl-CoA (R03858, EC 2.3.1.16). Catalysed by acetyl-CoA acyltransferase: SIO70_32490.
Step 9: Lauroyl-CoA <=> 2-trans-Dodecenoyl-CoA. Reaction R03857. No gene is listed for this step.
Step 10: 2-trans-Dodecenoyl-CoA <=> (S)-3-Hydroxydodecanoyl-CoA. (S)-3-Hydroxydodecanoyl-CoA <=> 2-trans-Dodecenoyl-CoA + H2O (R04170, EC 4.2.1.17). Catalysed by enoyl-CoA hydratase: SIO70_27805.
Step 11: (S)-3-Hydroxydodecanoyl-CoA <=> 3-Oxododecanoyl-CoA. (S)-3-Hydroxydodecanoyl-CoA + NAD+ <=> 3-Oxododecanoyl-CoA + NADH + H+ (R04741, EC 1.1.1.35). Catalysed by 3-hydroxyacyl-CoA dehydrogenase: SIO70_32165.
Step 12: 3-Oxododecanoyl-CoA <=> Decanoyl-CoA + Acetyl-CoA. Decanoyl-CoA + Acetyl-CoA <=> CoA + 3-Oxododecanoyl-CoA (R04742, EC 2.3.1.16). Catalysed by acetyl-CoA acyltransferase: SIO70_32490.
Step 13: Decanoyl-CoA <=> trans-Dec-2-enoyl-CoA. Reaction R04754. No gene is listed for this step.
Step 14: trans-Dec-2-enoyl-CoA <=> (S)-Hydroxydecanoyl-CoA. (S)-Hydroxydecanoyl-CoA <=> trans-Dec-2-enoyl-CoA + H2O (R04744, EC 4.2.1.17). Catalysed by enoyl-CoA hydratase: SIO70_27805.
Step 15: (S)-Hydroxydecanoyl-CoA <=> 3-Oxodecanoyl-CoA. (S)-Hydroxydecanoyl-CoA + NAD+ <=> 3-Oxodecanoyl-CoA + NADH + H+ (R04743, EC 1.1.1.35). Catalysed by 3-hydroxyacyl-CoA dehydrogenase: SIO70_32165.
Step 16: 3-Oxodecanoyl-CoA <=> Octanoyl-CoA + Acetyl-CoA. Octanoyl-CoA + Acetyl-CoA <=> CoA + 3-Oxodecanoyl-CoA (R03778, EC 2.3.1.16). Catalysed by acetyl-CoA acyltransferase: SIO70_32490.
Step 17: Octanoyl-CoA <=> trans-Oct-2-enoyl-CoA. Reaction R03777. No gene is listed for this step.
Step 18: trans-Oct-2-enoyl-CoA <=> (S)-3-Hydroxyoctanoyl-CoA. (S)-3-Hydroxyoctanoyl-CoA <=> trans-Oct-2-enoyl-CoA + H2O (R04746, EC 4.2.1.17). Catalysed by enoyl-CoA hydratase: SIO70_27805.
Step 19: (S)-3-Hydroxyoctanoyl-CoA <=> 3-Oxooctanoyl-CoA. (S)-3-Hydroxyoctanoyl-CoA + NAD+ <=> 3-Oxooctanoyl-CoA + NADH + H+ (R04745, EC 1.1.1.35). Catalysed by 3-hydroxyacyl-CoA dehydrogenase: SIO70_32165.
Step 20: 3-Oxooctanoyl-CoA <=> Hexanoyl-CoA + Acetyl-CoA. Hexanoyl-CoA + Acetyl-CoA <=> CoA + 3-Oxooctanoyl-CoA (R04747, EC 2.3.1.16). Catalysed by acetyl-CoA acyltransferase: SIO70_32490.
Step 21: Hexanoyl-CoA <=> trans-Hex-2-enoyl-CoA. Reaction R04751. No gene is listed for this step.
Step 22: trans-Hex-2-enoyl-CoA <=> (S)-Hydroxyhexanoyl-CoA. (S)-Hydroxyhexanoyl-CoA <=> trans-Hex-2-enoyl-CoA + H2O (R04749, EC 4.2.1.17). Catalysed by enoyl-CoA hydratase: SIO70_27805.
Step 23: (S)-Hydroxyhexanoyl-CoA <=> 3-Oxohexanoyl-CoA. (S)-Hydroxyhexanoyl-CoA + NAD+ <=> 3-Oxohexanoyl-CoA + NADH + H+ (R04748, EC 1.1.1.35). Catalysed by 3-hydroxyacyl-CoA dehydrogenase: SIO70_32165.
Step 24: 3-Oxohexanoyl-CoA <=> Butanoyl-CoA + Acetyl-CoA. Acetyl-CoA + Butanoyl-CoA <=> CoA + 3-Oxohexanoyl-CoA (R01177, EC 2.3.1.16, 2.3.1.9). Catalysed by acetyl-CoA C-acetyltransferase: SIO70_12340; acetyl-CoA acyltransferase: SIO70_32490.
Step 25: Butanoyl-CoA <=> Crotonoyl-CoA. Reaction R01175. No gene is listed for this step.
Step 26: Crotonoyl-CoA <=> (S)-3-Hydroxybutanoyl-CoA. (S)-3-Hydroxybutanoyl-CoA <=> Crotonoyl-CoA + H2O (R03026, EC 4.2.1.150, 4.2.1.17). Catalysed by enoyl-CoA hydratase: SIO70_27805; short-chain-enoyl-CoA hydratase: SIO70_02805.
Step 27: (S)-3-Hydroxybutanoyl-CoA <=> Acetoacetyl-CoA. (S)-3-Hydroxybutanoyl-CoA + NAD+ <=> Acetoacetyl-CoA + NADH + H+ (R01975, EC 1.1.1.35). Catalysed by 3-hydroxyacyl-CoA dehydrogenase: SIO70_32165.
Step 28: Acetoacetyl-CoA <=> Acetyl-CoA. 2 Acetyl-CoA <=> CoA + Acetoacetyl-CoA (R00238, EC 2.3.1.16, 2.3.1.9). Catalysed by acetyl-CoA C-acetyltransferase: SIO70_12340; acetyl-CoA acyltransferase: SIO70_32490.

[Reductive citrate cycle (Arnon-Buchanan cycle) (module M00173, partly present)]
Step 1: Acetyl-CoA <=> Pyruvate. Reaction R01196 (SIO70_07110, SIO70_06300, nifJ), as in the alternative to steps 1-3 of module M00307. Alternatively: Reaction R10866 (nifJ), as in the alternative to steps 1-3 of module M00307.
Step 2: Pyruvate <=> Phosphoenolpyruvate. ATP + Pyruvate + H2O <=> AMP + Phosphoenolpyruvate + Orthophosphate (R00199, EC 2.7.9.2). Catalysed by pyruvate, water dikinase: ppsA (SIO70_19110).
Step 3: Phosphoenolpyruvate <=> Oxaloacetate. Orthophosphate + Oxaloacetate <=> H2O + Phosphoenolpyruvate + CO2 (R00345, EC 4.1.1.31). Catalysed by phosphoenolpyruvate carboxylase: SIO70_08635.
Step 4: Oxaloacetate <=> (S)-Malate. Reaction R00342 (mdh), as in step 10 of module M00009.
Step 5: (S)-Malate <=> Fumarate. Reaction R01082 (fumC), as in step 9 of module M00009.
Step 6: Fumarate <=> Succinate. Reaction R02164 (SIO70_20595, SIO70_29120, SIO70_20590, SIO70_29115, SIO70_20600, SIO70_29125), as in step 8 of module M00009.
Step 7: Succinate <=> Succinyl-CoA. Reaction R00405 (sucD, sucC), as in step 7 of module M00009.
Step 8: Succinyl-CoA <=> 2-Oxoglutarate. Reaction R01197 (SIO70_07110, SIO70_06300), as in the alternative to steps 4-5 of module M00009.
Step 9: 2-Oxoglutarate <=> Isocitrate. Reaction R00267 (icd, SIO70_29420), as in step 3 of module M00009.
Step 10: Isocitrate <=> cis-Aconitate. Reaction R01900 (SIO70_11470, SIO70_07780), as in step 2 of module M00009.
Step 11: cis-Aconitate <=> Citrate. Reaction R01325 (SIO70_11470, SIO70_07780), as in step 2 of module M00009.
Step 12: Citrate <=> (3S)-Citryl-CoA. Reaction R01322. No gene is listed for this step.
Step 13: (3S)-Citryl-CoA <=> Oxaloacetate + Acetyl-CoA. Reaction R00354. No gene is listed for this step.

[KDO2-lipid A biosynthesis, Raetz pathway, LpxL-LpxM type (module M00060, partly present)]
Step 1: UDP-N-acetyl-alpha-D-glucosamine <=> UDP-3-O-(3-hydroxytetradecanoyl)-N-acetylglucosamine. (3R)-3-Hydroxytetradecanoyl-[acyl-carrier protein] + UDP-N-acetyl-alpha-D-glucosamine <=> Acyl-carrier protein + UDP-3-O-(3-hydroxytetradecanoyl)-N-acetylglucosamine (R04567, EC 2.3.1.129). Catalysed by UDP-N-acetylglucosamine acyltransferase: lpxA (SIO70_07640).
Step 2: UDP-3-O-(3-hydroxytetradecanoyl)-N-acetylglucosamine <=> UDP-3-O-(3-hydroxytetradecanoyl)-D-glucosamine. UDP-3-O-(3-hydroxytetradecanoyl)-N-acetylglucosamine + H2O <=> UDP-3-O-(3-hydroxytetradecanoyl)-D-glucosamine + Acetate (R04587, EC 3.5.1.108). Catalysed by UDP-3-O-[3-hydroxymyristoyl] N-acetylglucosamine deacetylase / 3-hydroxyacyl-[acyl-carrier-protein] dehydratase: SIO70_07645.
Step 3: UDP-3-O-(3-hydroxytetradecanoyl)-D-glucosamine <=> UDP-2,3-bis(3-hydroxytetradecanoyl)glucosamine. UDP-3-O-(3-hydroxytetradecanoyl)-D-glucosamine + (3R)-3-Hydroxytetradecanoyl-[acyl-carrier protein] <=> UDP-2,3-bis(3-hydroxytetradecanoyl)glucosamine + Acyl-carrier protein (R04550, EC 2.3.1.191). Catalysed by UDP-3-O-[3-hydroxymyristoyl] glucosamine N-acyltransferase: SIO70_04805, lpxD (SIO70_07650).
Step 4: UDP-2,3-bis(3-hydroxytetradecanoyl)glucosamine <=> Lipid X. UDP-2,3-bis(3-hydroxytetradecanoyl)glucosamine + H2O <=> UMP + Lipid X (R04549, EC 3.6.1.54). Catalysed by UDP-2,3-diacylglucosamine hydrolase: SIO70_03755.
Step 5: UDP-2,3-bis(3-hydroxytetradecanoyl)glucosamine + Lipid X <=> Lipid A disaccharide. UDP-2,3-bis(3-hydroxytetradecanoyl)glucosamine + Lipid X <=> UDP + Lipid A disaccharide (R04606, EC 2.4.1.182). Catalysed by lipid-A-disaccharide synthase: lpxB (SIO70_32140).
